Terpenoid backbone biosynthesis in [Eubacterium] cylindroides T2-87
Subsystem of Path2Models BMID000000142305, a genome-scale metabolic model of [Eubacterium] cylindroides T2-87. It holds 9 reactions and 8 genes.
The model assigns no subsystems; reactions are grouped by the KEGG pathway of their KEGG reaction, so a group may be only a fragment of its pathway. Arrows are two-way because the pipeline did not curate directions.

1. Acetyl-CoA:acetyl-CoA C-acetyltransferase, EC 2.3.1.16, 2.3.1.9
   CoA + acetoacetyl-CoA(4-) ⇌ 2 acetyl-CoA(4-)  (intracellular)
   Genes: EC1_11740 or EC1_11810

2. 1-Deoxy-D-xylulose-5-phosphate isomeroreductase, EC 1.1.1.267
   H(+) + NADPH + 1-deoxy-D-xylulose 5-phosphate(2-) ⇌ 2-C-methyl-D-erythritol 4-phosphate(2-) + NADP(+)  (intracellular)
   Genes: EC1_20320

3. ATP:4-(Cytidine 5'-diphospho)-2-C-methyl-D-erythritol 2-phosphotransferase, EC 2.7.1.148
   H(+) + 4-CDP-2-C-methyl-D-erythritol 2-phosphate + ADP ⇌ 4-CDP-2-C-methyl-D-erythritol(2-) + ATP  (intracellular)
   Genes: EC1_08090

4. 2-Phospho-4-(cytidine 5'-diphospho)-2-C-methyl-D-erythritol CMP-lyase (cyclizing), EC 4.6.1.12
   4-CDP-2-C-methyl-D-erythritol 2-phosphate ⇌ 2-C-methyl-D-erythritol 2,4-cyclic diphosphate(2-) + CMP  (intracellular)
   Genes: EC1_07530

5. GPPSYN-RXN, EC 2.5.1.1, 2.5.1.10, 2.5.1.29
   Dimethylallyl diphosphate + Isopentenyl diphosphate ⇌ Geranyl diphosphate + diphosphate(3-)  (intracellular)
   Genes: EC1_12930

6. Geranyl-diphosphate:isopentenyl-diphosphate geranyltrans-transferase, EC 2.5.1.1, 2.5.1.10, 2.5.1.29
   Geranyl diphosphate + Isopentenyl diphosphate ⇌ diphosphate(3-) + Farnesyl diphosphate  (intracellular)
   Genes: EC1_12930

7. (2E,6E)-farnesyl-diphosphate:isopentenyl-diphosphate cistransferase (adding 8 isopentenyl units), EC 2.5.1.31
   Farnesyl diphosphate + 8 Isopentenyl diphosphate ⇌ 8 diphosphate(3-) + Undecaprenyl diphosphate  (intracellular)
   Genes: EC1_03760

8. trans,trans-Farnesyl-diphosphate:isopentenyl-diphosphate farnesyltranstransferase, EC 2.5.1.29
   Farnesyl diphosphate + Isopentenyl diphosphate ⇌ diphosphate(3-) + Geranylgeranyl diphosphate  (intracellular)
   Genes: EC1_12930

9. (2E,6E)-farnesyl-diphosphate:isopentenyl-diphosphate farnesyltranstransferase (adding 4 isopentenyl units), EC 2.5.1.30
   Farnesyl diphosphate + 4 Isopentenyl diphosphate ⇌ 4 diphosphate(3-) + all-trans-Heptaprenyl diphosphate  (intracellular)
   Genes: EC1_15260

Genes: EC1_11740, EC1_11810, EC1_20320, EC1_08090, EC1_07530, EC1_12930, EC1_03760, EC1_15260